KBase model GCF_001020985.1: genome-scale metabolic model of Corynebacterium mustelae

The model has 1031 reactions, 1009 metabolites and 588 genes. Metabolites by compartment: cytosol 919, extracellular space 90.
The model file names no subsystems; reactions are grouped by the subsystem or pathway that their identifiers have in BiGG, VMH, KEGG or MetaCyc, so a group may be only a fragment of its pathway.

Subsystems (reactions, genes):
- Reactions with no subsystem: 178, 153
- Exchange and demand reactions: 92, 0
- Glycerophospholipid metabolism: 72, 11
- Transport: 57, 48
- Purine metabolism: 40, 31
- Porphyrin and chlorophyll metabolism: 35, 23
- Transport, Inner Membrane: 28, 29
- Pyrimidine metabolism: 27, 25
- Glycolysis / Gluconeogenesis: 20, 23
- Phenylalanine, tyrosine and tryptophan biosynthesis: 19, 19
- Lipopolysaccharide biosynthesis: 18, 0
- Cysteine and methionine metabolism: 17, 12
- Fatty acid elongation: 17, 7
- Arginine and proline metabolism: 16, 15
- Glycine, serine and threonine metabolism: 16, 23
- Ubiquinone and other terpenoid-quinone biosynthesis: 15, 7
- Histidine metabolism: 15, 19
- Fatty acid biosynthesis: 14, 8
- Folate biosynthesis: 13, 9
- Valine, leucine and isoleucine degradation: 13, 12
- Terpenoid backbone biosynthesis: 13, 9
- Pantothenate and CoA biosynthesis: 11, 8
- Pentose phosphate pathway: 11, 12
- Citrate cycle (TCA cycle): 10, 6
- Alanine, aspartate and glutamate metabolism: 10, 10
- Amino sugar and nucleotide sugar metabolism: 10, 10
- Nicotinate and nicotinamide metabolism: 10, 6
- Lipopolysaccharide Biosynthesis / Recycling: 10, 0
- Oxidative Phosphorylation: 9, 11
- Riboflavin metabolism: 9, 3
- Propanoate metabolism: 8, 8
- One carbon pool by folate: 8, 5
- Valine, leucine and isoleucine biosynthesis: 8, 6
- Lysine biosynthesis: 8, 6
- Peptidoglycan biosynthesis: 7, 5
- Pyruvate metabolism: 7, 10
- Phenylalanine metabolism: 7, 8
- Vitamin B6 metabolism: 7, 5
- Thiamine metabolism: 6, 5
- Starch and sucrose metabolism: 6, 5
- Inorganic Ion Transport and Metabolism: 6, 10
- Cofactor and Prosthetic Group Biosynthesis: 5, 5
- Streptomycin biosynthesis: 5, 4
- beta-Alanine metabolism: 5, 9
- Fructose and mannose metabolism: 5, 6
- Glyoxylate and dicarboxylate metabolism: 5, 6
- Galactose metabolism: 4, 6
- Carotenoid biosynthesis: 3, 1
- Methane metabolism: 3, 3
- Transport, extracellular: 3, 3
- Fatty Acid Degradation: 3, 7
- Pentose and glucuronate interconversions: 3, 3
- Citric Acid Cycle: 3, 3
- D-Glutamine and D-glutamate metabolism: 3, 3
- Glutathione metabolism: 3, 7
- Glycerolipid metabolism: 3, 6
- Cysteine Metabolism: 2, 3
- Taurine and hypotaurine metabolism: 2, 2
- Transport, Vacuolar: 2, 1
- Inositol phosphate metabolism: 2, 1
- Carbon fixation in photosynthetic organisms: 2, 2
- Sulfur metabolism: 2, 1
- superpathway of chorismate metabolism: 2, 1
- Alternate Carbon Metabolism: 2, 2
- adenosylcobalamin biosynthesis II (aerobic): 2, 2
- D-Alanine metabolism: 2, 1
- aerobic respiration I (cytochrome c): 2, 4
- Synthesis and degradation of ketone bodies: 2, 2
- long-chain fatty acid activation: 2, 5
- Valine, leucine, and isoleucine metabolism: 2, 3
- Lipid A-core biosynthesis (E. coli K-12): 2, 0
- Fatty acid synthesis: 2, 0
- (aminomethyl)phosphonate degradation: 1, 1
- Purine and Pyrimidine Biosynthesis: 1, 1
- Vitamin B12 metabolism: 1, 1
- Transport, Outer Membrane Porin: 1, 1
- Butirosin and neomycin biosynthesis: 1, 2
- Teichoic acid biosynthesis: 1, 1
- Peptidoglycan Metabolism: 1, 2
- Aminobenzoate degradation: 1, 1
- 1,3-propanediol biosynthesis (engineered): 1, 1
- superoxide radicals degradation: 1, 1
- TCA cycle VII (acetate-producers): 1, 1
- Lysine degradation: 1, 0
- Nitrogen metabolism: 1, 1
- heterolactic fermentation: 1, 1
- ATP biosynthesis: 1, 6
- Carbohydrates and related molecules: 1, 1
- Butanoate metabolism: 1, 5
- ophiobolin F biosynthesis: 1, 1
- enterobacterial common antigen biosynthesis: 1, 1
- Quinone Biosynthesis: 1, 1
- Methionine and cysteine metabolism: 1, 1
- Biotin metabolism: 1, 1
- Carbon fixation pathways in prokaryotes: 1, 2
- superpathway of cytosolic glycolysis (plants), pyruvate dehydrogenase and TCA cycle: 1, 1
- Styrene degradation: 1, 1
- trehalose biosynthesis I: 1, 1
- Nucleotide Metabolism: 1, 1
- superpathway of histidine, purine, and pyrimidine biosynthesis: 1, 1
- Tryptophan metabolism: 1, 1
- Respiration: 1, 1
- sedoheptulose bisphosphate bypass: 1, 1
- superpathway of purine nucleotides de novo biosynthesis II: 1, 1
- pentose phosphate pathway (oxidative branch) I: 1, 1
- Fatty acid activation: 1, 5
- Lipids: 1, 0
- Threonine and Lysine Metabolism: 1, 0
- L-isoleucine degradation I: 1, 0
- superpathway of (Kdo)2-lipid A biosynthesis: 1, 0
- L-leucine degradation I: 1, 0
- L-lysine biosynthesis I: 1, 0

Biomass reaction GramNegativeBiomass auto biomass: 35.5403 H2O + 40.1102 ATP + 0.00309647 NAD + 0.00309647 NADP + 0.00309647 CoA + 0.00309647 FAD + 0.00309647 Pyridoxal phosphate + 0.00309647 S-Adenosyl-L-methionine + 0.219088 L-Glutamate + 0.00309647 Heme + 0.00309647 Mn2+ + 0.50987 Glycine + 0.00309647 Zn2+ + 0.427934 L-Alanine + 0.135407 GTP + 0.285438 L-Lysine + 0.200831 L-Aspartate + 0.00309647 GSH + 0.00309647 Sulfate + 0.246697 L-Arginine + 0.0841036 CTP + 0.219088 L-Glutamine + 0.179456 L-Serine + 0.00309647 TPP + 0.00309647 Cu2+ + 0.127801 L-Methionine + 0.0908319 UTP + 0.00309647 Ca2+ + 0.0472019 L-Tryptophan + 0.154519 L-Phenylalanine + 0.120677 L-Tyrosine + 0.0761465 L-Cysteine + 0.00309647 Tetrahydrofolate + 0.00309647 Cl- + 0.375389 L-Leucine + 0.0151872 dATP + 0.00309647 Putrescine + 0.0792636 L-Histidine + 0.184355 L-Proline + 0.200831 L-Asparagine + 0.00309647 Co2+ + 0.352233 L-Valine + 0.211073 L-Threonine + 0.00309647 Calomide + 0.00309647 10-Formyltetrahydrofolate + 0.00309647 K+ + 0.00309647 Riboflavin + 0.0168533 dGTP + 0.00309647 Mg + 0.00309647 Spermidine + 0.241799 L-Isoleucine + 0.00309647 5-Methyltetrahydrofolate + 0.0168533 dCTP + 0.0151872 TTP + 0.00309647 Siroheme + 0.0250106 Bactoprenyl diphosphate + 0.00309647 Fe2+ + 0.00309647 fe3 + 0.00309647 ACP + 0.00309647 2-Demethylmenaquinone 8 + 0.0250106 core oligosaccharide lipid A + 0.00309647 Menaquinone 8 + 0.010648 phosphatidylethanolamine dioctadecanoyl + 0.010648 Phosphatidylglycerol dioctadecanoyl + 0.00309647 Ubiquinone-8 + 0.0250106 Peptidoglycan polymer (n subunits) + 0.010648 Diisoheptadecanoylphosphatidylethanolamine + 0.010648 Dianteisoheptadecanoylphosphatidylethanolamine + 0.010648 Diisoheptadecanoylphosphatidylglycerol + 0.010648 Dianteisoheptadecanoylphosphatidylglycerol + 0.010648 Stearoylcardiolipin (B. subtilis) + 0.010648 Isoheptadecanoylcardiolipin (B. subtilis) + 0.010648 Anteisoheptadecanoylcardiolipin (B. subtilis) + Protein biosynthesis + DNA replication + RNA transcription => 40 ADP + 39.9969 Phosphate + 0.484599 PPi + 40 H+ + 0.00309647 Dimethylbenzimidazole + 0.00309647 Cobinamide + Biomass + 0.00309647 apo-ACP + 0.0250106 Peptidoglycan polymer (n-1 subunits)